Biosynthesis of various plant secondary metabolites - Mycobacterium tuberculosis KZN 605
KEGG pathway mtz00999
Organism: Mycobacterium tuberculosis KZN 605 (Prokaryotes > Bacteria > Actinomycetota > Mycobacterium)
Genes are placed on KEGG's reference pathway by orthology. The organism may not use every step.
Class: Metabolism > Biosynthesis of other secondary metabolites

Reactions
* L-Methionine => S-Adenosyl-L-methionine. Orthophosphate + Diphosphate + S-Adenosyl-L-methionine <=> ATP + L-Methionine + H2O (R00177, EC 2.5.1.6). Catalysed by S-adenosylmethionine synthetase: TBXG_002568.
* cis-beta-D-Glucosyl-2-hydroxycinnamate => cis-2-Hydroxycinnamate. cis-beta-D-Glucosyl-2-hydroxycinnamate + H2O <=> cis-2-Hydroxycinnamate + D-Glucose (R04998, EC 3.2.1.21). Catalysed by beta-glucosidase: TBXG_000188.
